One subsystem of AGORA2 Streptococcus mutans TCI 173, a genome-scale metabolic model of Streptococcus mutans TCI 173, version 2.01: 14 reactions and 19 genes.

reaction | equation | compartment | EC | gene rule | PMID
ATP:Sedoheptulose 1-Phosphotransferase | Sedoheptulose + ATP <=> Sedoheptulose 1-phosphate + ADP + H+ | cytosol | 2.7.1.3 | K97_RS0105000 | -
Phosphopentomutase | alpha-D-Ribose 1-phosphate <=> alpha-D-Ribose 5-phosphate | cytosol | 5.4.2.-, 5.4.2.2, 5.4.2.7 | WP_002267457.1 or K97_RS0105475 | -
Phosphoribosylpyrophosphate Synthetase | ATP + alpha-D-Ribose 5-phosphate <=> AMP + H+ + 5-Phospho-alpha-D-ribose 1-diphosphate | cytosol | 2.7.6.1 | K97_RS0100135 or K97_RS0104645 | -
Ribose-5-Phosphate Isomerase | alpha-D-Ribose 5-phosphate <=> D-ribulose 5-phosphate(2-) | cytosol | 5.3.1.6 | K97_RS0105480 or rpiA | -
Ribulose 5-Phosphate 3-Epimerase | D-ribulose 5-phosphate(2-) <=> D-xylulose 5-phosphate(2-) | cytosol | 5.1.3.1 | (K97_RS0101505 or WP_002264901.1) or (K97_RS0106425 or WP_002267185.1) | -
Transketolase | alpha-D-Ribose 5-phosphate + D-xylulose 5-phosphate(2-) <=> Glyceraldehyde 3-phosphate + Sedoheptulose 7-phosphate | cytosol | 2.2.1.1 | K97_RS0101210 or WP_019805823.1 | -
2-Deoxy-D-ribose-5-phosphate acetaldehyde-lyase | 2-deoxy-D-ribose 5-phosphate(2-) <=> Acetaldehyde + Glyceraldehyde 3-phosphate | cytosol | 4.1.2.4 | K97_RS0104985 | -
Transaldolase | Glyceraldehyde 3-phosphate + Sedoheptulose 7-phosphate <=> D-Erythrose 4-phosphate + D-Fructose 6-phosphate | cytosol | 2.2.1.2 | K97_RS0102155 or (I6L88_RS07820 or WP_002267740.1) | -
Sedoheptulose 1,7-bisphosphate D-glyceraldehyde-3-phosphate-lyase | Sedoheptulose 1,7-bisphosphate <=> Dihydroxyacetone phosphate + D-Erythrose 4-phosphate | cytosol | 4.1.2.13 | K97_RS0100435 | -
Transketolase | D-Erythrose 4-phosphate + D-xylulose 5-phosphate(2-) <=> D-Fructose 6-phosphate + Glyceraldehyde 3-phosphate | cytosol | 2.2.1.1 | WP_019805823.1 or K97_RS0101210 | -
ATPSedoheptulose 7-phosphate 1-phosphotransferase | ATP + Sedoheptulose 7-phosphate => ADP + H+ + Sedoheptulose 1,7-bisphosphate | cytosol | 2.7.1.11 | K97_RS0105290 | -
Xylitol Dehydrogenase (D-Xyulose-Forming) | NAD+ + xylitol <=> H+ + NADH + D-xylulose | cytosol | 1.1.1.9 | - | -
Xylulokinase | ATP + D-xylulose => ADP + H+ + D-xylulose 5-phosphate(2-) | cytosol | 2.7.1.17 | - | -
2-Deoxy-D-Ribose 1-Phosphate 1, 5-Phosphomutase Ec:5.4.2.7 | 2-Deoxy-D-ribose 1-phosphate <=> 2-deoxy-D-ribose 5-phosphate(2-) | cytosol | 5.4.2.7 | K97_RS0105475 or WP_002267457.1 | -

Genes: K97_RS0104985, K97_RS0100435, K97_RS0105000, K97_RS0105290, WP_002267457.1, K97_RS0105475, K97_RS0100135, K97_RS0104645, K97_RS0101505, WP_002264901.1, K97_RS0106425, WP_002267185.1, K97_RS0105480, rpiA, K97_RS0102155, I6L88_RS07820, WP_002267740.1, K97_RS0101210, WP_019805823.1

Subsystem: Pentose phosphate pathway